MetaCyc:uracil degradation I (reductive) in an organism or community that the file does not name
Subsystem of Model Exported from COBRA Toolbox (emilpaulitz/PCM), a genome-scale metabolic model of an organism or community that the file does not name. It holds 3 reactions and 1 gene.

1. 5,6-Dihydrouracil:NADP+ oxidoreductase, EC 1.3.1.2
   NADP+ + 5,6-Dihydrouracil <=> NADPH + H+, proton + Uracil  (chloroplast)
   Genes: AXG93_4368s1160

2. 3-ureidopropanoate amidohydrolase, EC 3.5.1.6
   H2O, water + H+, proton + 3-Ureidopropionate => CO2, carbon dioxide + Ammonia + beta-Alanine  (chloroplast)
   Genes: unknown gene
   Note: Evidence and GPR from Uniprot or BRENDA

3. 5,6-dihydrouracil amidohydrolase, EC 3.5.2.2
   H2O, water + 5,6-Dihydrouracil <=> 3-Ureidopropionate  (chloroplast)
   Genes: unknown gene
   Note: Evidence and GPR from Uniprot or BRENDA